biotin biosynthesis I in Geobacter metallireducens
Subsystem of Geobacter metallireducens GS-15_GCF_000012925.1.seed (wupeng1998/PEAR), a genome-scale metabolic model of Geobacter metallireducens. It holds 10 reactions and 9 genes.
The model file names no subsystems; reactions are grouped by the subsystem or pathway that their identifiers have in BiGG, VMH, KEGG or MetaCyc, so a group may be only a fragment of its pathway.

- S-Adenosyl-L-methionine + Malonyl-acyl-carrierprotein- <-> S-Adenosyl-homocysteine + Malonyl-acp-methyl-ester in the cytosol. rxn41452_c0 (EC 2.1.1.197), encoded by WP_004512988.1.
- Malonyl-acyl-carrierprotein- + Malonyl-acp-methyl-ester <-> CO2 + ACP + 3-Ketoglutaryl-ACP-methyl-ester in the cytosol. 3-oxo-glutaryl-[acp] methyl ester synthase, encoded by WP_004514158.1 or WP_004514159.1 or WP_004511462.1.
- NADPH + H+ + 3-Ketoglutaryl-ACP-methyl-ester <-> NADP + 3-Hydroxyglutaryl-ACP-methyl-ester in the cytosol. 3-oxo-glutaryl-[acp] methyl ester reductase (EC 1.1.1.100), encoded by WP_004511464.1.
- 3-Hydroxyglutaryl-ACP-methyl-ester -> H2O + Enoylglutaryl-ACP-methyl-esters in the cytosol. RXN-11477 (EC 4.2.1.59), encoded by WP_004513266.1 or WP_004514157.1.
- NADPH + H+ + Enoylglutaryl-ACP-methyl-esters <-> NADP + Glutaryl-ACP-methyl-esters in the cytosol. RXN-11478 (EC 1.3.1.10), encoded by WP_004513476.1.
- Malonyl-acyl-carrierprotein- + Glutaryl-ACP-methyl-esters -> CO2 + ACP + 3-Ketopimeloyl-ACP-methyl-esters in the cytosol. RXN-11479 (EC 2.3.1.41), no gene assigned.
- NADPH + H+ + 3-Ketopimeloyl-ACP-methyl-esters <-> NADP + 3-hydroxypimeloyl-ACP-methyl-esters in the cytosol. 3-oxo-pimeloyl-[acp] methyl ester reductase (EC 1.1.1.100), encoded by WP_004511464.1.
- 3-hydroxypimeloyl-ACP-methyl-esters -> H2O + Enoylpimeloyl-ACP-methyl-esters in the cytosol. RXN-11481 (EC 4.2.1.59), encoded by WP_004513266.1 or WP_004514157.1.
- NADPH + H+ + Enoylpimeloyl-ACP-methyl-esters <-> NADP + O-[S-(6-methoxycarbonylhexanoyl)pantetheine-4'-phosphoryl]-L-serine(1-) residue in the cytosol. RXN-11482 (EC 1.3.1.10), encoded by WP_004513476.1.
- 2 S-Adenosyl-L-methionine + L-Cysteine + Dethiobiotin -> L-Alanine + 2 L-Methionine + BIOT + 2 5'-Deoxyadenosine in the cytosol. biotin synthase (EC 2.8.1.6), encoded by WP_004511483.1.

Genes: WP_004511464.1, WP_004513476.1, WP_004513266.1, WP_004514157.1, WP_004514158.1, WP_004514159.1, WP_004511462.1, WP_004512988.1, WP_004511483.1